JX_bin_10_pep (JianfengLiu1/Biohydrogen_GEMs_iMeta): Carbohydrate Metabolism
Organism: an organism or community that the file does not name
4 reactions and 4 genes.
The model file names no subsystems; reactions are grouped by the subsystem or pathway that their identifiers have in BiGG, VMH, KEGG or MetaCyc, so a group may be only a fragment of its pathway.

reaction | equation | compartment | EC | gene rule | PMID
Gluconokinase | ATP + D-Gluconate => 6-Phospho-D-gluconate + ADP + H+ | cytosol | - | JX_bin_10_GM000679 | -
Aldose 1-epimerase | Alpha D-glucose <=> D-Glucose | cytosol | 5.1.3.3 | JX_bin_10_GM001353 | -
Hexokinase (D-glucose:ATP) | ATP + D-Glucose => ADP + D-Glucose 6-phosphate + H+ | cytosol | - | JX_bin_10_GM000216 | -
Tagatose-6-phosphate kinase | ATP + D-Tagatose 6-phosphate => ADP + D-Tagatose 1,6-biphosphate + H+ | cytosol | - | JX_bin_10_GM000949 | -